One subsystem of Path2Models BMID000000141782, a genome-scale metabolic model of Methanoculleus marisnigri (strain ATCC 35101 / DSM 1498 / JR1): 20 reactions and 43 genes.
The model assigns no subsystems; reactions are grouped by the KEGG pathway of their KEGG reaction, so a group may be only a fragment of its pathway. Arrows are two-way because the pipeline did not curate directions.

1. 5-phosphoribosylamine:diphosphate phospho-alpha-D-ribosyltransferase (glutamate-amidating), EC 2.4.2.14
   H2O + L-glutamine zwitterion + 5-phosphoribosyl diphosphate <-> diphosphate(3-) + 5-phosphonato-D-ribosylaminium(1-) + L-glutamate  (intracellular)
   Genes: purF or MetaCyc_GH7L_229_MONOMER or MetaCyc_GH7L_1518_MONOMER

2. hydrogen-carbonate:L-glutamine amido-ligase (ADP-forming, carbamate-phosphorylating), EC 6.3.5.5
   H2O + 2 ATP + L-glutamine zwitterion + bicarbonate <-> 2 H(+) + carbamoyl phosphate(2-) + 2 ADP + L-glutamate + phosphate  (intracellular)
   Genes: carA or carB or MetaCyc_GH7L_1007_MONOMER or MetaCyc_GH7L_1008_MONOMER

3. carbamoyl-phosphate:L-aspartate carbamoyltransferase, EC 2.1.3.2
   H(+) + N-carbamoyl-L-aspartate(2-) + phosphate <-> carbamoyl phosphate(2-) + L-aspartate(1-)  (intracellular)
   Genes: pyrB or pyrI or MetaCyc_GH7L_1723_MONOMER or MetaCyc_GH7L_1724_MONOMER

4. IMP:L-aspartate ligase (GDP-forming), EC 6.3.4.4
   H(+) + IMP(2-) + L-aspartate(1-) + GTP <-> 2 H(+) + GDP(2-) + N(6)-(1,2-dicarboxylatoethyl)-AMP(4-) + phosphate  (intracellular)
   Genes: MEMAR_RS00020 or MetaCyc_GH7L_5_MONOMER

5. N6-(1,2-dicarboxyethyl)AMP AMP-lyase (fumarate-forming), EC 4.3.2.2
   AMP + fumarate(2-) <-> N(6)-(1,2-dicarboxylatoethyl)-AMP(4-)  (intracellular)
   Genes: purB or MetaCyc_GH7L_796_MONOMER

6. L-aspartate:L-glutamine amido-ligase (AMP-forming), EC 6.3.5.4
   H2O + ATP + L-glutamine zwitterion + L-aspartate(1-) <-> H(+) + diphosphate(3-) + AMP + L-asparagine zwitterion + L-glutamate  (intracellular)
   Genes: MEMAR_RS03785 or asnB or gltA or MetaCyc_GH7L_789_MONOMER or MetaCyc_GH7L_2106_MONOMER

7. L-aspartate:ammonia ligase (AMP-forming), EC 6.3.1.1, 6.3.5.4
   H(+) + diphosphate(3-) + AMP + L-asparagine zwitterion <-> NH4(+) + ATP + L-aspartate(1-)  (intracellular)
   Genes: MEMAR_RS03785 or asnB or MetaCyc_GH7L_789_MONOMER or MetaCyc_GH7L_2106_MONOMER

8. L-Aspartate:2-oxoglutarate aminotransferase, EC 2.6.1.1
   oxaloacetate + L-glutamate <-> 2-oxoglutarate + L-aspartate(1-)  (intracellular)
   Genes: MEMAR_RS00290 or MEMAR_RS07370 or MetaCyc_GH7L_59_MONOMER

9. L-Glutamate:NADP+ oxidoreductase (transaminating), EC 1.4.1.13
   H(+) + 2-oxoglutarate + L-glutamine zwitterion + NADPH <-> NADP(+) + 2 L-glutamate  (intracellular)
   Genes: gltA or MEMAR_RS00290 or MEMAR_RS07370 or MEMAR_RS03785 or asnB or MetaCyc_GH7L_337_MONOMER or MetaCyc_GH7L_1213_MONOMER or MetaCyc_GH7L_1307_MONOMER or MetaCyc_GH7L_338_MONOMER or MetaCyc_GH7L_2188_MONOMER

10. L-glutamate:NAD+ oxidoreductase (transaminating), EC 1.4.1.14
   H(+) + NADH(2-) + 2-oxoglutarate + L-glutamine zwitterion <-> NAD(+) + 2 L-glutamate  (intracellular)
   Genes: gltA or MEMAR_RS00290 or MEMAR_RS07370 or MEMAR_RS03785 or asnB or MetaCyc_GH7L_337_MONOMER or MetaCyc_GH7L_1213_MONOMER or MetaCyc_GH7L_1307_MONOMER

11. L-Glutamate:ammonia ligase (ADP-forming), EC 6.3.1.2
   H(+) + L-glutamine zwitterion + ADP + phosphate <-> NH4(+) + ATP + L-glutamate  (intracellular)
   Genes: MEMAR_RS01605 or MEMAR_RS10545 or MEMAR_RS11295 or MetaCyc_GH7L_340_MONOMER or MetaCyc_GH7L_2186_MONOMER or MetaCyc_GH7L_2341_MONOMER

12. L-glutamine:D-fructose-6-phosphate isomerase (deaminating), EC 2.6.1.16
   L-glutamine zwitterion + beta-D-fructofuranose 6-phosphate(2-) <-> 2-ammonio-2-deoxy-D-glucopyranose 6-phosphate(1-) + L-glutamate  (intracellular)
   Genes: glmS or MetaCyc_GH7L_2282_MONOMER

13. L-Glutamine amidohydrolase, EC 1.4.1.13, 1.4.7.1, 3.5.1.2, 3.5.1.38, 4.3.3.6, 6.3.5.4, 6.3.5.5
   H2O + L-glutamine zwitterion <-> NH4(+) + L-glutamate  (intracellular)
   Genes: MEMAR_RS01605 or MEMAR_RS10545 or MEMAR_RS11295 or MetaCyc_GH7L_9_MONOMER or MetaCyc_GH7L_337_MONOMER or MetaCyc_GH7L_789_MONOMER or MetaCyc_GH7L_1007_MONOMER or MetaCyc_GH7L_1213_MONOMER or MetaCyc_GH7L_1307_MONOMER or MetaCyc_GH7L_2076_MONOMER or MetaCyc_GH7L_2106_MONOMER or MetaCyc_GH7L_338_MONOMER or MetaCyc_GH7L_1008_MONOMER or MetaCyc_GH7L_2188_MONOMER

14. L-glutamate:NAD+ oxidoreductase (deaminating), EC 1.4.1.2, 1.4.1.3, 1.4.1.4
   H2O + NAD(+) + L-glutamate <-> H(+) + NADH(2-) + NH4(+) + 2-oxoglutarate  (intracellular)
   Genes: MEMAR_RS00290 or gltA or MEMAR_RS07370

15. L-Glutamate:NADP+ oxidoreductase (deaminating), EC 1.4.1.13, 1.4.1.2, 1.4.1.3, 1.4.1.4
   H2O + NADP(+) + L-glutamate <-> H(+) + NH4(+) + 2-oxoglutarate + NADPH  (intracellular)
   Genes: MEMAR_RS00290 or gltA or MEMAR_RS07370 or MetaCyc_GH7L_337_MONOMER or MetaCyc_GH7L_1213_MONOMER or MetaCyc_GH7L_1307_MONOMER or MetaCyc_GH7L_338_MONOMER or MetaCyc_GH7L_2188_MONOMER

16. L-Alanine:2-oxoglutarate aminotransferase, EC 2.6.1.2
   pyruvate + L-glutamate <-> 2-oxoglutarate + L-alanine zwitterion  (intracellular)
   Genes: MEMAR_RS00290 or MEMAR_RS07370

17. L-Asparagine amidohydrolase, EC 3.5.1.1, 3.5.1.38, 3.5.5.4
   NH4(+) + L-aspartate(1-) <-> L-asparagine zwitterion + H2O  (intracellular)
   Genes: MEMAR_RS03785 or asnB

18. Carbon-dioxide:ammonia ligase (ADP-forming,carbamate-phosphorylating), EC 6.3.4.16
   3 H(+) + carbamoyl phosphate(2-) + 2 ADP + phosphate <-> CO(2) + NH4(+) + H2O + 2 ATP  (intracellular)
   Genes: arcC or MetaCyc_GH7L_1007_MONOMER

19. L-Citrulline:L-aspartate ligase (AMP-forming), EC 6.3.4.5
   H(+) + diphosphate(3-) + AMP + (N(omega)-L-arginino)succinate(1-) <-> L-citrulline zwitterion + ATP + L-aspartate(1-)  (intracellular)
   Genes: MEMAR_RS04890 or MetaCyc_GH7L_1013_MONOMER

20. 2-(Nomega-L-arginino)succinate arginine-lyase (fumarate-forming), EC 4.3.2.1
   L-argininium(1+) + fumarate(2-) <-> (N(omega)-L-arginino)succinate(1-)  (intracellular)
   Genes: argH or MetaCyc_GH7L_868_MONOMER

Subsystem: Alanine, aspartate and glutamate metabolism